Naphthalene degradation in Paenibacillus mucilaginosus 3016
Subsystem of KBase model GCF_000250655.1, a genome-scale metabolic model of Paenibacillus mucilaginosus 3016. It holds 4 reactions and 2 genes.
The model file names no subsystems; reactions are grouped by the subsystem or pathway that their identifiers have in BiGG, VMH, KEGG or MetaCyc, so a group may be only a fragment of its pathway.

reaction | equation | compartment | EC | gene rule | PMID
rxn04712_c0: rxn04712 | Fumarate + 2-Methylnaphthalene -> Naphthyl-2-methyl-succinic acid | cytosol | 4.1.99.- | PM3016_RS14345 | -
rxn04724_c0: salicylate,NADH:oxygen oxidoreductase (1-hydroxylating,decarboxylating) | NADH + O2 + 2 H+ + 3-Methylsalicylate -> H2O + NAD + CO2 + 3-Methylcatechol | cytosol | 1.14.13.1 | PM3016_RS07855 | -
rxn04748_c0: salicylate,NADH:oxygen oxidoreductase (1-hydroxylating,decarboxylating) | NADH + O2 + 2 H+ + m-Cresotic acid -> H2O + NAD + CO2 + 4-Methylcatechol | cytosol | 1.14.13.1 | PM3016_RS07855 | -
rxn04745_c0: salicylate,NADH:oxygen oxidoreductase (1-hydroxylating,decarboxylating) | NADH + O2 + 2 H+ + 4-Hydroxymethylsalicylate -> H2O + NAD + CO2 + 4-Hydroxymethylcatechol | cytosol | 1.14.13.1 | PM3016_RS07855 | -